One subsystem of Gemmata_massiliana (AuReMe/HoloInteract), a genome-scale metabolic model of Gemmata massiliana: 4 reactions and 5 genes.

- 2-oxoglutarate + CoA + NAD+ -> succinyl-CoA + CO2 + NADH in the cytosol. 2-oxoglutarate dehydrogenase complex, encoded by SOIL9_RS40360.
- succinate + CoA + ATP <-> succinyl-CoA + ADP + phosphate in the cytosol. ADP-forming succinate--CoA ligase subunit beta, encoded by (SOIL9_RS01310) or (SOIL9_RS01325).
- (S)-malate <-> fumarate + H2O in the cytosol. class II fumarate hydratase, encoded by SOIL9_RS32585.
- (S)-malate + NAD+ <-> oxaloacetate + NADH + H+ in the cytosol. malate dehydrogenase, encoded by SOIL9_RS28820.

Genes: SOIL9_RS40360, SOIL9_RS32585, SOIL9_RS28820, SOIL9_RS01310, SOIL9_RS01325

Subsystem: TCA cycle VIII (Chlamydia)